Glycine, serine and threonine metabolism in Gardnerella vaginalis
Subsystem of 2702.94 (emmamglass/bacterialvaginosis_interactions), a genome-scale metabolic model of Gardnerella vaginalis. It holds 20 reactions and 18 genes.
The model file names no subsystems; reactions are grouped by the subsystem or pathway that their identifiers have in BiGG, VMH, KEGG or MetaCyc, so a group may be only a fragment of its pathway.
Gene identifiers with a prefix, such as bbre:B12L_1214, appear to be sequence matches in KEGG and can belong to other species.

- NAD + 3-Phosphoglycerate ⇌ NADH + 3-Phosphonooxypyruvate + H+ in the cytosol. Phosphoglycerate Dehydrogenase (EC 1.1.1.95), encoded by bbre:B12L_1214.
- 2-Oxoglutarate + phosphoserine ⇌ L-Glutamate + 3-Phosphonooxypyruvate in the cytosol. 3Php Transaminase (EC 2.6.1.52), encoded by bde:BDP_0522.
- L-Homoserine + NAD ⇌ L-Aspartate4-semialdehyde + NADH + H+ in the cytosol. Homoserine Dehydrogenase (EC 1.1.1.3), encoded by bii:BINDI_1177.
- NADP + L-Homoserine ⇌ NADPH + H+ + L-Aspartate4-semialdehyde in the cytosol. Homoserine Dehydrogenase (EC 1.1.1.3), encoded by bii:BINDI_1177.
- 4-Phospho-L-aspartate + NADPH + H+ ⇌ NADP + Phosphate + L-Aspartate4-semialdehyde in the cytosol. Aspartate-Semialdehyde Dehydrogenase (EC 1.2.1.11), encoded by kci:CKCE_0405 or bcho:BcFMB_03410.
- Dihydrolipolprotein + NAD ⇌ Lipoylprotein + NADH + H+ in the cytosol. dihydrolipoylprotein:NAD+ oxidoreductase (EC 1.8.1.4), encoded by sij:SCIP_0493.
- ATP + L-Aspartate ⇌ ADP + 4-Phospho-L-aspartate in the cytosol. Aspartate Kinase (EC 2.7.2.4), encoded by bbrj:B7017_0163 or blo:BL0493.
- NAD + Glycerate ⇌ Hydroxypyruvate + NADH + H+ in the cytosol. D-Glycerate Dehydrogenase (EC 1.1.1.26, 1.1.1.29, 1.1.1.81), encoded by hrr:HZS55_10680.
- Creatine + H2O → Urea + Sarcosine in the cytosol. Creatine amidinohydrolase (EC 3.5.3.3), encoded by mamo:A6B35_32655.
- ATP + L-Homoserine → ADP + H+ + O-Phospho-L-homoserine in the cytosol. ATP:L-homoserine O-phosphotransferase (EC 2.7.1.39), encoded by bad:BAD_1415.
- O-Phospho-L-homoserine + H2O → L-Threonine + Phosphate in the cytosol. O-Phospho-L-homoserine phospho-lyase (adding water) (EC 4.2.3.1, 4.2.99.2), encoded by btp:D805_1740.
- L-Threonine → NH3 + 2-Oxobutyrate in the cytosol. L-serine dehydratase (EC 4.3.1.19), encoded by bast:BAST_0124.
- L-Threonine ⇌ Glycine + Acetaldehyde in the cytosol. Threonine Aldolase (EC 4.1.2.5), encoded by lsz:JCM16776_0238.
- L-Serine + Tetrahydrofolate ⇌ H2O + Glycine + 5-10-Methylenetetrahydrofolate in the cytosol. 5,10-Methylenetetrahydrofolate:glycine hydroxymethyltransferase (EC 2.1.2.1), encoded by actt:DDD63_04455.
- L-Allothreonine ⇌ Glycine + Acetaldehyde in the cytosol. Rxn0-5234.M.Chlamyexp.L-Allo-Threonine (EC 4.1.2.48, 4.1.2.49, 4.1.2.5), encoded by lsz:JCM16776_0238.
- phosphoserine + H2O → Phosphate + L-Serine in the cytosol. L-O-Phosphoserine phosphohydrolase (EC 3.1.3.3), encoded by caer:CSV91_09310.
- L-Serine → NH3 + Pyruvate in the cytosol. L-Serine Ammonia-Lyase (EC 4.2.1.13, 4.3.1.17, 4.3.1.19), encoded by bast:BAST_0124.
- L-Serine + Indoleglycerol phosphate ⇌ H2O + L-Tryptophan + Glyceraldehyde3-phosphate in the cytosol. Tryptophan Synthase (EC 4.2.1.20), encoded by rgn:RGna_10060 or soi:I872_07460.
- L-Serine + CDP-diacylglycerol ⇌ CMP + H+ + ps_BS in the cytosol. Cdp-Diacylglycerol:L-Serine 3-Phosphatidyltransferase (EC 2.7.8.8), no gene assigned.
- H2O + (2R)-2-azaniumyl-4-{[(2R)-2-azaniumyl-2-carboxylatoethyl]sulfanyl}butanoate → NH3 + L-Cysteine + 2-Oxobutyrate in the cytosol. CYSTAGLY-RXN, no gene assigned.

Genes: bbre:B12L_1214, bii:BINDI_1177, kci:CKCE_0405, bcho:BcFMB_03410, sij:SCIP_0493, actt:DDD63_04455, bbrj:B7017_0163, blo:BL0493, btp:D805_1740, hrr:HZS55_10680, bast:BAST_0124, mamo:A6B35_32655, bad:BAD_1415, rgn:RGna_10060, soi:I872_07460, caer:CSV91_09310, bde:BDP_0522, lsz:JCM16776_0238